# Cardiolipin Biosynthesis CL(a-15:0/a-17:0/21:0/a-25:0) (SMP0366683)

Organism: Homo sapiens
Category: Metabolite Pathway / Metabolic

## Description
Cardiolipin (CL) is an important component of the inner mitochondrial membrane where it constitutes about 20% of the total lipid composition. It is essential for the optimal function of numerous enzymes that are involved in mitochondrial energy metabolism (Wikipedia). Cardiolipin biosynthesis occurs mainly in the mitochondria, but there also exists an alternative synthesis route for CDP-diacylglycerol that takes place in the endoplasmic reticulum. This second route may supplement this pathway. All membrane-localized enzymes are coloured dark green in the image. First, dihydroxyacetone phosphate (or glycerone phosphate) from glycolysis is used by the cytosolic enzyme glycerol-3-phosphate dehydrogenase [NAD(+)] to synthesize sn-glycerol 3-phosphate. Second, the mitochondrial outer membrane enzyme glycerol-3-phosphate acyltransferase esterifies an acyl-group to the sn-1 position of sn-glycerol 3-phosphate to form 1-acyl-sn-glycerol 3-phosphate (lysophosphatidic acid or LPA). Third, the enzyme 1-acyl-sn-glycerol-3-phosphate acyltransferase converts LPA into phosphatidic acid (PA or 1,2-diacyl-sn-glycerol 3-phosphate) by esterifying an acyl-group to the sn-2 position of the glycerol backbone. PA is then transferred to the inner mitochondrial membrane to continue cardiolipin synthesis. Fourth, magnesium-dependent phosphatidate cytidylyltransferase catalyzes the conversion of PA into CDP-diacylglycerol. Fifth, CDP-diacylglycerol--glycerol-3-phosphate 3-phosphatidyltransferase synthesizes phosphatidylglycerophosphate (PGP). Sixth, phosphatidylglycerophosphatase and protein-tyrosine phosphatase dephosphorylates PGP to form phosphatidylglycerol (PG). Last, cardiolipin synthase catalyzes the synthesis of cardiolipin by transferring a phosphatidyl group from a second CDP-diacylglycerol to PG. It requires a divalent metal cation cofactor.

## Reactions among these elements
1. Dihydroxyacetone phosphate + NADH => Glycerol 3-phosphate + NAD; enzyme: Glycerol-3-phosphate dehydrogenase [NAD(+)], cytoplasmic (GPD1)

## Proteins
Glycerol-3-phosphate dehydrogenase [NAD(+)], cytoplasmic (GPD1, P21695); 1-Acyl-sn-glycerol-3-phosphate acyltransferase epsilon (AGPAT5, Q9NUQ2); Phosphatidate cytidylyltransferase 2 (CDS2, O95674); CDP-diacylglycerol--glycerol-3-phosphate 3-phosphatidyltransferase, mitochondrial (PGS1, Q32NB8); Phosphatidylglycerophosphatase and protein-tyrosine phosphatase 1 (PTPMT1, Q8WUK0); Cardiolipin synthase (CRLS1, Q9UJA2); Glycerol-3-phosphate acyltransferase

## Genes in the diagram
GPAM

## Metabolites
Anteisoheptadecanoyl-CoA; Anteisopentadecanoyl-CoA; CDP-DG(a-15:0/a-17:0); Coenzyme A; Cytidine monophosphate; Cytidine triphosphate; Dihydroxyacetone phosphate; Glycerol 3-phosphate; Hydrogen Ion; NAD; NADH; PG(16:0/16:0); Phosphate; Pyrophosphate; Water

## References
PMID 16678169, PMID 21173190, PMID 22409430, PMID 18238778, PMID 24549054, PMID 7772607, PMID 14702039, PMID 17974005